3,8-divinyl-chlorophyllide a biosynthesis I (aerobic, light-dependent) in Diaphorobacter nitroreducens
Subsystem of Diaphorobacter-nitroreducens (paromita98/RECONSTRUCTION-OF-GENOME-SCALE-METABOLIC-MODEL), a genome-scale metabolic model of Diaphorobacter nitroreducens. It holds 7 reactions and 2 genes.

- 4 H+ + UroporphyrinogenIII -> 4 CO2 + CoproporphyrinogenIII in the cytosol. Uroporphyrinogen-III carboxy-lyase (EC 4.1.1.37), encoded by NZ_CP016278_1_3642733_3641627.
- 2 H+ + O2 + CoproporphyrinogenIII -> 2 H2O + 2 CO2 + ProtoporphyrinogenIX in the cytosol. Coproporphyrinogen:oxygen oxidoreductase(decarboxylating) (EC 1.3.3.3), encoded by NZ_CP016278_1_1229158_1228229.
- 3 O2 + 2 ProtoporphyrinogenIX -> 6 H2O + 2 Protoporphyrin in the cytosol. Protoporphyrinogen-IX:oxygen oxidoreductase (EC 1.3.3.4), no gene assigned.
- 1.5 O2 + ProtoporphyrinogenIX -> 3 H2O + Protoporphyrin in the cytosol. protoporphyrinogen oxidase (aerobic) (EC 1.3.3.4), no gene assigned.
- 3 Fumarate + ProtoporphyrinogenIX -> 3 Succinate + Protoporphyrin in the cytosol. protoporphyrinogen oxidase (anaerobic) (EC 1.3.3.4), no gene assigned.
- 2 H+ + 2 O2 + CoproporphyrinogenIII -> 2 CO2 + 2 H2O2 + ProtoporphyrinogenIX in the cytosol. coproporphyrinogen oxidase (EC 1.3.3.3), encoded by NZ_CP016278_1_1229158_1228229.
- 4 H+ + UroporphyrinogenI -> 4 CO2 + CoproporphyrinogenI in the cytosol. Uroporphyrinogen I carboxy-lyase (EC 4.1.1.37), encoded by NZ_CP016278_1_3642733_3641627.

Genes: NZ_CP016278_1_3642733_3641627, NZ_CP016278_1_1229158_1228229